Terpenoid backbone biosynthesis in Lactiplantibacillus plantarum
Subsystem of Lactobacillus plantarum strain FlyG11.2.6 (Tjmoutinho/Lactobacillus), a genome-scale metabolic model of Lactiplantibacillus plantarum. It holds 9 reactions and 12 genes.
The model file names no subsystems; reactions are grouped by the subsystem or pathway that their identifiers have in BiGG, VMH, KEGG or MetaCyc, so a group may be only a fragment of its pathway.

1. ATP:(R)-mevalonate 5-phosphotransferase, EC 2.7.1.36
   ATP + Mevalonic acid ⇌ ADP + H+ + 5-phosphomevalonate  (cytosol)
   Genes: 1590_._610_._peg_._1337 or (1590_._610_._peg_._1870 or 1590_._610_._peg_._2086 or 1590_._610_._peg_._2169)

2. ATP:(R)-5-phosphomevalonate phosphotransferase, EC 2.7.4.2
   ATP + H+ + 5-phosphomevalonate ⇌ ADP + 5-diphosphomevalonate  (cytosol)
   Genes: 1590_._610_._peg_._1339

3. ATP:(R)-5-diphosphomevalonate carboxy-lyase (adding ATP; isopentenyl-diphosphate-forming), EC 4.1.1.33
   ATP + 5-diphosphomevalonate → ADP + Phosphate + CO2 + Isopentenyldiphosphate  (cytosol)
   Genes: 1590_._610_._peg_._1338

4. trans,trans-Farnesyl-diphosphate:isopentenyl-diphosphate farnesyltranstransferase, EC 2.5.1.29
   Isopentenyldiphosphate + Farnesyldiphosphate → PPi + H+ + Geranylgeranyl diphosphate  (cytosol)
   Genes: 1590_._610_._peg_._326 or 1590_._610_._peg_._325

5. Isopentenyl-diphosphate delta3-delta2-isomerase, EC 5.3.3.2
   Isopentenyldiphosphate ⇌ DMAPP  (cytosol)
   Genes: 1590_._610_._peg_._1340

6. Dimethylallyl-diphosphate:isopentenyl-diphosphate, EC 2.5.1.1
   Isopentenyldiphosphate + DMAPP → PPi + H+ + Geranyldiphosphate  (cytosol)
   Genes: 1590_._610_._peg_._1463

7. Geranyl-diphosphate:isopentenyl-diphosphate geranyltrans-transferase, EC 2.5.1.10
   Isopentenyldiphosphate + Geranyldiphosphate → PPi + H+ + Farnesyldiphosphate  (cytosol)
   Genes: 1590_._610_._peg_._1463 or 1590_._610_._peg_._1463

8. Undecaprenyl diphosphate synthase, EC 2.5.1.31
   8 Isopentenyldiphosphate + Farnesyldiphosphate ⇌ 8 PPi + 8 H+ + Bactoprenyl diphosphate  (cytosol)
   Genes: 1590_._610_._peg_._1052

9. (R)-Mevalonate:NAD+ oxidoreductase (CoA-acetylating), EC 1.1.1.88
   2 NAD + CoA + Mevalonic acid ⇌ 2 NADH + 2 H+ + HMG-CoA  (cytosol)
   Genes: 1590_._610_._peg_._1627